Inorganic Ion Transport and Metabolism in Desulfurivibrio alkaliphilus AHT 2
Subsystem of KBase model GCF_000092205.1, a genome-scale metabolic model of Desulfurivibrio alkaliphilus AHT 2. It holds 4 reactions and 11 genes.
The model file names no subsystems; reactions are grouped by the subsystem or pathway that their identifiers have in BiGG, VMH, KEGG or MetaCyc, so a group may be only a fragment of its pathway.

- H2O [cytosol] + ATP [cytosol] + Phosphate [extracellular space] ⇌ ADP [cytosol] + 2 Phosphate [cytosol] + H+ [cytosol]. phosphate-transporting ATPase (EC 3.6.3.27, 3.A.1.7.-, 7.3.2.1), encoded by DAAHT2_RS13440 and DAAHT2_RS08000 and DAAHT2_RS13435 and DAAHT2_RS08005 and DAAHT2_RS07990 and DAAHT2_RS13445 and DAAHT2_RS13430 and DAAHT2_RS07995.
- H2O [cytosol] + ATP [cytosol] + Zn2+ [extracellular space] → ADP [cytosol] + Phosphate [cytosol] + Zn2+ [cytosol] + H+ [cytosol]. zinc transport via ABC system (EC 3.A.1.15.-, 7.2.2.s), encoded by DAAHT2_RS03490 and DAAHT2_RS13370 and DAAHT2_RS03500.
- H2O [cytosol] + ATP [cytosol] + fe3 [extracellular space] → ADP [cytosol] + Phosphate [cytosol] + H+ [cytosol] + fe3 [cytosol]. ATP phosphohydrolase (ferric-ion-transporting) (EC 3.6.3.30, 7.2.2.e), no gene assigned.
- Sulfate + H+ → 2 O2 + H2S in the cytosol. Hydrogen sulfide oxidation, no gene assigned.

Genes: DAAHT2_RS13440, DAAHT2_RS08000, DAAHT2_RS13435, DAAHT2_RS08005, DAAHT2_RS07990, DAAHT2_RS13445, DAAHT2_RS13430, DAAHT2_RS07995, DAAHT2_RS03490, DAAHT2_RS13370, DAAHT2_RS03500